479117.4 (emmamglass/ProbioticsAndWomensHealth): Biosynthesis of type II polyketide products
Organism: Brevibacterium ravenspurgense
4 reactions and 3 genes.
The model file names no subsystems; reactions are grouped by the subsystem or pathway that their identifiers have in BiGG, VMH, KEGG or MetaCyc, so a group may be only a fragment of its pathway.
Gene identifiers with a prefix, such as bly:A2T55_14490, appear to be sequence matches in KEGG and can belong to other species.

1. R09354
   Plicamycin → 4'-keto-mithramycin + 2 H+  (cytosol)
   Genes: ag:CAK50787

2. R09307
   (S)-Hemiketal → (S)-4-(3'-acetyl-5'-hydroxy-4'-oxo-1',4'-dihydronapthalen-2'-yl)-3-hydroxybutanoate  (cytosol)
   Genes: bly:A2T55_14490

3. R09308, EC 4.2.1.-
   (S)-Hemiketal → H2O + (S)-DNPA  (cytosol)
   Genes: bly:A2T55_14490

4. rxn04527
   (S)-DNPA + 2 H+ ⇌ 5-Deoxodihydrokalafungin  (cytosol)
   Genes: sdv:BN159_2506

Genes: sdv:BN159_2506, ag:CAK50787, bly:A2T55_14490